One subsystem of KBase model GCF_001444425.1, a genome-scale metabolic model of Pseudohongiella spirulinae: 6 reactions and 5 genes.
The model file names no subsystems; reactions are grouped by the subsystem or pathway that their identifiers have in BiGG, VMH, KEGG or MetaCyc, so a group may be only a fragment of its pathway.

reaction | equation | compartment | EC | gene rule | PMID
ATP:4-amino-5-hydroxymethyl-2-methylpyrimidine 5-phosphotransferase | ATP + Toxopyrimidine ⇌ ADP + H+ + 4-Amino-5-phosphomethyl-2-methylpyrimidine | cytosol | 2.7.1.49 | PS2015_RS12515 | -
ATP:4-amino-2-methyl-5-phosphomethylpyrimidine phosphotransferase | ATP + H+ + 4-Amino-5-phosphomethyl-2-methylpyrimidine ⇌ ADP + 4-Amino-2-methyl-5-diphosphomethylpyrimidine | cytosol | 2.7.4.7 | PS2015_RS12515 | -
2-methyl-4-amino-5-hydroxymethylpyrimidine-diphosphate:4-methyl-5-(2-phosphoethyl)-thiazole 2-methyl-4-aminopyridine-5-methenyltransferase | 4-Methyl-5--2-phosphoethyl-thiazole + 4-Amino-2-methyl-5-diphosphomethylpyrimidine ⇌ PPi + Thiamine phosphate | cytosol | 2.5.1.3 | PS2015_RS12520 | -
ATP:thiamin-phosphate phosphotransferase | ATP + H+ + Thiamine phosphate ⇌ ADP + TPP | cytosol | 2.7.4.16 | PS2015_RS03615 | -
glycine oxidase | Glycine → 3 H+ + Iminoglycine | cytosol | 1.4.3.19 | PS2015_RS10715 | -
1-Deoxy-D-xylulose-5-phosphate pyruvate-lyase (carboxylating) | Pyruvate + H+ + Glyceraldehyde3-phosphate → CO2 + 1-deoxy-D-xylulose5-phosphate | cytosol | 2.2.1.7 | PS2015_RS03640 | -

Genes: PS2015_RS12520, PS2015_RS12515, PS2015_RS10715, PS2015_RS03640, PS2015_RS03615

Subsystem: Thiamine metabolism